One subsystem of Model Exported from COBRA Toolbox (emilpaulitz/PCM), a genome-scale metabolic model of an organism or community that the file does not name: 3 reactions and 1 gene.

- beta-D-glucose 6-phosphate <=> Glucose 1-phosphate in the chloroplast. Phosphoglucomutase (EC 5.4.2.2), encoded by ATShahdara_5G50650.
- 2 H+, proton + Glucose 1-phosphate <=> D-Glucose 6-phosphate in the chloroplast. alpha-D-glucose 1,6-phosphomutase (EC 5.4.2.2), encoded by ATShahdara_5G50650.
- H2O, water + D-Glucono-1,5-lactone => D-Gluconic acid in the chloroplast. D-glucono-1,5-lactone lactonohydrolase (EC 3.1.1.17), no gene assigned. Evidence and GPR from Uniprot or BRENDA

Subsystem: MetaCyc:glucose and glucose-1-phosphate degradation